A KEGG organism pathway
Organism: Nocardia farcinica NCTC11134 (Prokaryotes > Bacteria > Actinomycetota > Nocardia)
Derived from the reference map by orthology, which does not show that the pathway is active here.
Only part of this genome's gene assignments is listed here.

## Genes
arsA (ERS450000_02399): Arsenical pump-driving ATPase [K01551; EC 7.3.2.7, 7.3.-.-]
secA1 (ERS450000_05329): preprotein translocase subunit SecA [K03070; EC 7.4.2.8]
secDF_1 (ERS450000_00362): preprotein translocase subunit SecD [K03072]
secE (ERS450000_04775): preprotein translocase subunit SecE [K03073]
secDF_2 (ERS450000_00363): preprotein translocase subunit SecF [K03074]
secY (ERS450000_03325): preprotein translocase subunit SecY [K03076]
sipP (ERS450000_05768): Signal peptidase I P [K03100; EC 3.4.21.89]
lspA (ERS450000_02325): Lipoprotein signal peptidase [K03101; EC 3.4.23.36]
ffh (ERS450000_05754): Fifty-four homolog [K03106; EC 3.6.5.4]
ftsY (ERS450000_05749): fused signal recognition particle receptor [K03110]
tatB (ERS450000_05196): sec-independent protein translocase protein TatB [K03117]
tatC2 (ERS450000_00910): sec-independent protein translocase protein TatC [K03118]
yidC (ERS450000_04188): YidC/Oxa1 family membrane protein insertase [K03217]

Name of this pathway: Protein export - Nocardia farcinica NCTC11134
KEGG pathway nfr03060
Class: Genetic Information Processing > Folding, sorting and degradation

The protein export is the active transport of proteins from the cytoplasm to the exterior of the cell, or to the periplasmic compartment in Gram-negative bacteria. The sec dependent pathway is the general protein export system that transports newly synthesized proteins into or across the cell membrane. The translocation channel is formed from a conserved trimeric membrane protein complex, called the Sec61/SecY complex. The twin-arginine translocation (Tat) pathway is another protein transport system that transports folded proteins in bacteria, archaea, and chloroplasts. Many Tat systems comprise three functionally different membrane proteins, TatA, TatB, and TatC, but TatA and TatE seem to have overlapping functions, with TatA having by far the more important role.
